One subsystem of Gut microbiome atlas model msp_1979, a genome-scale metabolic model of Lachnospiraceae bacterium UBA3273 (metagenomic species pangenome msp_1979): 13 reactions.
The model file names no subsystems; reactions are grouped by the subsystem or pathway that their identifiers have in BiGG, VMH, KEGG or MetaCyc, so a group may be only a fragment of its pathway.

1. 5-Aminolevulinate hydro-lyase(adding 5-aminolevulinate and, EC 4.2.1.24
   2 5-Aminolevulinate => 2 H2O + H+ + Porphobilinogen  (cytosol)

2. Porphobilinogen ammonia-lyase (polymerizing), EC 2.5.1.61, 4.3.1.8
   H2O + 4 Porphobilinogen => 4 NH3 + Hydroxymethylbilane  (cytosol)

3. Hydroxymethylbilane hydro-lyase(cyclizing), EC 4.2.1.75
   Hydroxymethylbilane <=> H2O + UroporphyrinogenIII  (cytosol)

4. Protoporphyrin ferro-lyase, EC 4.99.1.1
   Protoporphyrin + Fe2+ => Heme + 2 H+  (cytosol)

5. (S)-4-Amino-5-oxopentanoate 4,5-aminomutase, EC 5.4.3.8
   5-Aminolevulinate <=> L-Glutamate1-semialdehyde  (cytosol)

6. L-glutamate-semialdehyde: NADP+, EC 1.2.1.70
   NADPH + H+ + L-Glutamyl-tRNA-Glu <=> NADP + L-Glutamate1-semialdehyde + tRNA-Glu  (cytosol)

7. L-Glutamate:tRNA(Glu) ligase (AMP-forming), EC 6.1.1.17, 6.1.1.24
   ATP + L-Glutamate + H+ + tRNA-Glu => PPi + AMP + L-Glutamyl-tRNA-Glu  (cytosol)

8. Nicotinate-nucleotide:dimethylbenzimidazole, EC 2.4.2.21
   Nicotinate ribonucleotide + Dimethylbenzimidazole <=> H+ + Niacin + alpha-Ribazole 5'-phosphate  (cytosol)

9. L-threonine-O-3-phosphate carboxy-lyase, EC 4.1.1.81
   H+ + L-Threonine phosphate => CO2 + (R)-1-Aminopropan-2-yl phosphate  (cytosol)

10. coproporphyrinogen-III:S-adenosyl-L-methionine, EC 1.3.99.22
   2 S-Adenosyl-L-methionine + CoproporphyrinogenIII <=> 2 CO2 + 2 L-Methionine + ProtoporphyrinogenIX + 2 5'-Deoxyadenosine  (cytosol)

11. cob(I)alamin adenosyltransferase, EC 2.5.1.17
   ATP + Cbl <=> Calomide + Triphosphate  (cytosol)

12. ATP:cob(I)yrinic acid-a,c-diamide Cobeta-adenosyltransferase, EC 2.5.1.17
   Triphosphate + Adenosyl cobyrinate diamide => ATP + Cob(I)yrinate diamide  (cytosol)

13. ATP:cobinamide Cobeta-adenosyltransferase, EC 2.5.1.17
   Triphosphate + Adenosyl cobinamide => ATP + Cobinamide  (cytosol)

Subsystem: Porphyrin and chlorophyll metabolism